AGORA2 Escherichia coli 180200: Glyoxylate and dicarboxylate metabolism
Organism: Escherichia coli 180200
21 reactions and 41 genes.

1. 2-Hydroxy-3-oxoadipate glyoxylate-lyase (carboxylating)
   2-Hydroxy-3-oxoadipate + CO2 <=> 2-Oxoglutarate + glyoxylate + H+  (cytosol)
   Genes: EC180200_RS13960

2. glyoxalate carboligase, EC 4.1.1.47
   2 glyoxylate + H+ => 2-Hydroxy-3-oxopropanoate + CO2  (cytosol)
   Genes: WP_001096881.1 or EC180200_RS04415

3. hydroxypyruvate isomerase, EC 5.3.1.22
   3-hydroxypyruvate <=> 2-Hydroxy-3-oxopropanoate  (cytosol)
   Genes: EC180200_RS16190 or EC180200_RS04420 or WP_000943556.1

4. tartronate semialdehyde reductase irreversible
   2-Hydroxy-3-oxopropanoate + H+ + NADH => D-glycerate + NAD+  (cytosol)
   Genes: (WP_001303675.1 or EC180200_RS18890 or WP_001381807.1 or EC180200_RS04425) or (EC180200_RS04425 or WP_001381807.1 or EC180200_RS18890 or WP_001303675.1)

5. Glycerate Kinase, EC 2.7.1.165, 2.7.1.31
   ATP + D-glycerate => D-Glycerate 2-phosphate + ADP + H+  (cytosol)
   Genes: EC180200_RS10705 or WP_000789751.1

6. tartronate semialdehyde reductase, NADP, EC 1.1.1.60
   2-Hydroxy-3-oxopropanoate + H+ + NADPH <=> D-glycerate + NADP+  (cytosol)
   Genes: (EC180200_RS18890 or WP_001381807.1 or EC180200_RS04425 or WP_001303675.1) or (WP_001303675.1 or EC180200_RS04425 or WP_001381807.1 or EC180200_RS18890)

7. Glyoxylate Oxidase
   glyoxylate + H2O + NAD+ => 2 H+ + NADH + oxalate(2-)  (cytosol)
   Genes: WP_000153502.1 or WP_000115948.1 or WP_000183978.1

8. Glyoxylate synthase, reversible, EC 2.3.3.9
   CoA + H+ + L-malate <=> Acetyl-CoA + glyoxylate + H2O  (cytosol)
   Genes: 1116104.3.3443_45.peg or 1116104.3.4484_44.peg

9. Formate Dehydrogenase, EC 1.2.1.2
   Formate + NAD+ => CO2 + NADH  (cytosol)
   Genes: EC180200_RS20765 or (EC180200_RS20750 or EC180200_RS20755) or EC180200_RS20760 or EC180200_RS09800 or (EC180200_RS22935 or EC180200_RS22940) or EC180200_RS22925 or EC180200_RS22930 or EC180200_RS22945

10. Formamide hydro-lyase
   Formamide <=> hydrogen cyanide + H2O  (cytosol)
   Genes: WP_001199390.1

11. Glycolaldehyde dehydrogenase, EC 1.2.1.21
   glycolaldehyde + H2O + NAD+ <=> glycolate + 2 H+ + NADH  (cytosol)
   Genes: EC180200_RS09530

12. Glycolate oxidase, EC 1.1.3.15
   glycolate + O2 => glyoxylate + Hydrogen peroxide  (cytosol)
   Genes: WP_000026117.1 or (unknown gene and EC180200_RS18085)

13. Glycolate oxidase, EC 1.1.3.15
   glycolate + Ubiquinone-8 => glyoxylate + Ubiquinol-8  (cytosol)
   Genes: EC180200_RS18075 and EC180200_RS18080 and EC180200_RS18085

14. Glycolate oxidase, EC 1.1.3.15
   glycolate + Menaquinone 8 => glyoxylate + Menaquinol 8  (cytosol)
   Genes: EC180200_RS18080 and EC180200_RS18075 and EC180200_RS18085

15. Glycolate oxidase, EC 1.1.3.15
   2-Demethylmenaquinone 8 + glycolate => 2-Demethylmenaquinol 8 + glyoxylate  (cytosol)
   Genes: EC180200_RS18080 and EC180200_RS18075 and EC180200_RS18085

16. lacaldehyde reductase (S-propane-1,2-diol forming), EC 1.1.1.77
   H+ + (S)-lactaldehyde + NADH <=> (S)-propane-1,2-diol + NAD+  (cytosol)
   Genes: (WP_000013588.1 or EC180200_RS16530) or (EC180200_RS16530 or WP_000013588.1)

17. Phosphoglycolate Phosphatase, EC 3.1.3.18
   2-phosphonatoglycolate(3-) + H2O => glycolate + phosphate  (cytosol)
   Genes: WP_001031729.1 or EC180200_RS19995

18. (R,R)-tartrate carboxy-lyase (D-glycerate-forming), irreversible
   H+ + L-tartrate => CO2 + D-glycerate  (cytosol)
   Genes: EC180200_RS11640 and EC180200_RS11640

19. L(+)-tartrate dehydratase, EC 4.2.1.32
   L-tartrate => H2O + Oxaloacetate  (cytosol)
   Genes: EC180200_RS18545 or EC180200_RS18540

20. tartrate dehydrogenase, EC 1.1.1.93
   NAD+ + L-tartrate <=> H+ + NADH + Oxaloglycolate  (cytosol)
   Genes: (EC180200_RS11640 and EC180200_RS11640) or (EC180200_RS11640 or WP_000978509.1)

21. meso-Tartaric acid:NAD+ oxidoreductase, EC 1.1.1.93
   NAD+ + meso-Tartrate <=> H+ + NADH + Oxaloglycolate  (cytosol)
   Genes: (EC180200_RS11640 and EC180200_RS11640) or (WP_000978509.1 or EC180200_RS11640)

Genes: EC180200_RS13960, EC180200_RS20765, EC180200_RS20750, EC180200_RS20755, EC180200_RS20760, EC180200_RS09800, EC180200_RS22935, EC180200_RS22940, EC180200_RS22925, EC180200_RS22930, EC180200_RS22945, WP_001199390.1, EC180200_RS09530, WP_001096881.1, EC180200_RS04415, WP_000153502.1, WP_000115948.1, WP_000183978.1, 1116104.3.3443_45.peg, 1116104.3.4484_44.peg, EC180200_RS10705, WP_000789751.1, WP_000026117.1, EC180200_RS18085, EC180200_RS18075, EC180200_RS18080, EC180200_RS16190, EC180200_RS04420, WP_000943556.1, WP_000013588.1, EC180200_RS16530, WP_001031729.1, EC180200_RS19995, EC180200_RS11640, EC180200_RS18545, EC180200_RS18540, WP_000978509.1, WP_001303675.1, EC180200_RS18890, WP_001381807.1, EC180200_RS04425